Tyrosine metabolism in Branchiibius sp. NY16-3462-2
Subsystem of 1807500.0 (lanl/friendlyNets), a genome-scale metabolic model of Branchiibius sp. NY16-3462-2. It holds 3 reactions and 2 genes.
The model file names no subsystems; reactions are grouped by the subsystem or pathway that their identifiers have in BiGG, VMH, KEGG or MetaCyc, so a group may be only a fragment of its pathway.

reaction | equation | compartment | EC | gene rule | PMID
4-fumarylacetoacetate fumarylhydrolase | Acetoacetate + H+ + Fumarate ⇌ Fumarylacetoacetate + H2O | cytosol | 3.7.1.2 | KYH45763.1 | -
L-tyrosine carboxy-lyase (tyramine-forming) | H+ + L-Tyrosine → Tyramine + CO2 | cytosol | 4.1.1.25, 4.1.1.28 | KYH44824.1 | -
3,4-Dihydroxy-L-phenylalanine carboxy-lyase | L-Dopa + H+ → Dopamine + CO2 | cytosol | 4.1.1.25, 4.1.1.28 | KYH44824.1 | -

Genes: KYH45763.1, KYH44824.1